One subsystem of NP_bin_25_pep (JianfengLiu1/Biohydrogen_GEMs_iMeta), a genome-scale metabolic model of an organism or community that the file does not name: 3 reactions and 5 genes.
The model file names no subsystems; reactions are grouped by the subsystem or pathway that their identifiers have in BiGG, VMH, KEGG or MetaCyc, so a group may be only a fragment of its pathway.

reaction | equation | compartment | EC | gene rule | PMID
Betaine-aldehyde dehydrogenase | Betaine aldehyde + H2O + Nicotinamide adenine dinucleotide => Glycine betaine + 2 H+ + Nicotinamide adenine dinucleotide - reduced | cytosol | 1.2.1.8 | NP_bin_25_GM000277 | -
Glycine-cleavage complex | Glycine + H+ + Lipoylprotein S2X => S Aminomethyldihydrolipoylprotein CH6NS2X + CO2 | cytosol | 1.4.4.2 | NP_bin_25_GM000109 or NP_bin_25_GM000713 or (NP_bin_25_GM000108 and NP_bin_25_GM000713) | -
2-Oxobutanoate dehydrogenase, cytosolic | 2-Oxobutanoate + Coenzyme A + Nicotinamide adenine dinucleotide => CO2 + Nicotinamide adenine dinucleotide - reduced + Propanoyl-CoA | cytosol | - | NP_bin_25_GM000977 | -

Subsystem: Glycine, serine and threonine metabolism